One subsystem of R_reduced_model_CF_WT_P4_Bio143 (LewisLabUCSD/iCHO3K), a genome-scale metabolic model of an organism or community that the file does not name: 50 reactions.

1. R group artificial flux (C16:1)
   flavin adenine dinucleotide reduced [mitochondrion] + hexadec-2-enoyl-CoA [cytosol] -> flavin adenine dinucleotide oxidized [mitochondrion] + R group 1 Coenzyme A [cytosol]

2. R total flux 3 position
   R group 1 Coenzyme A + r group 2 coenzyme a -> 2 rtotal3coa c  (cytosol)

3. R group coenzyme a ligase
   h2o + rtotal3coa c -> proton + coenzyme a + r total 3 position  (cytosol)

4. R group to palmitate conversion
   rtotal3coa c <-> palmitoyl-coa (n-c16:0coa)  (cytosol)

5. R group artificial flux
   palmitoyl-coa (n-c16:0coa) -> R group 1 Coenzyme A  (cytosol)

6. R total flux
   R group 1 Coenzyme A -> rtotalcoa c  (cytosol)

7. R group coenzyme a ligase
   h2o + rtotalcoa c -> proton + coenzyme a + rtotal c  (cytosol)

8. R group to palmitate conversion
   rtotalcoa c <-> palmitoyl-coa (n-c16:0coa)  (cytosol)

9. R group to palmitate conversion
   rtotal2coa c <-> palmitoyl-coa (n-c16:0coa)  (cytosol)

10. R group artificial flux
   tetradecanoyl-coa (n-c14:0coa) [cytosol] -> 0.125 coenzyme a [mitochondrion] + 0.875 R group 1 Coenzyme A [cytosol]

11. R group artificial flux (C18:3, n-3)
   0.125 coenzyme a [mitochondrion] + proton [mitochondrion] + nicotinamide adenine dinucleotide phosphate - reduced [mitochondrion] + 2 flavin adenine dinucleotide reduced [mitochondrion] + (9Z,12Z,15Z-Octadecatrienoyl) coenzyme A [cytosol] -> nicotinamide adenine dinucleotide phosphate [mitochondrion] + 2 flavin adenine dinucleotide oxidized [mitochondrion] + 1.125 r group 2 coenzyme a [cytosol]

12. R total flux 2 position
   r group 2 coenzyme a + r4coa_cho -> 2 rtotal2coa c  (cytosol)

13. R group coenzyme a ligase
   h2o + rtotal2coa c -> proton + coenzyme a + r total 2 position  (cytosol)

14. R total flux
   r group 2 coenzyme a -> rtotalcoa c  (cytosol)

15. R group artificial flux
   0.125 coenzyme a [mitochondrion] + proton [mitochondrion] + nicotinamide adenine dinucleotide phosphate - reduced [mitochondrion] + 2 flavin adenine dinucleotide reduced [mitochondrion] + gamma-linolenoyl-coa [cytosol] -> nicotinamide adenine dinucleotide phosphate [mitochondrion] + 2 flavin adenine dinucleotide oxidized [mitochondrion] + 1.125 r group 2 coenzyme a [cytosol]

16. R group artificial flux
   0.125 coenzyme a [mitochondrion] + 2 proton [mitochondrion] + 2 nicotinamide adenine dinucleotide phosphate - reduced [mitochondrion] + 2 flavin adenine dinucleotide reduced [mitochondrion] + stearidonyl coenzyme a [cytosol] -> 2 nicotinamide adenine dinucleotide phosphate [mitochondrion] + 2 flavin adenine dinucleotide oxidized [mitochondrion] + 1.125 r group 2 coenzyme a [cytosol]

17. R group artificial flux
   0.25 coenzyme a [mitochondrion] + proton [mitochondrion] + nicotinamide adenine dinucleotide phosphate - reduced [mitochondrion] + 2 flavin adenine dinucleotide reduced [mitochondrion] + dihomo-gamma-linolenyl coenzyme a [cytosol] -> nicotinamide adenine dinucleotide phosphate [mitochondrion] + 2 flavin adenine dinucleotide oxidized [mitochondrion] + 1.25 r group 2 coenzyme a [cytosol]

18. R group artificial flux
   0.25 coenzyme a [mitochondrion] + 2 proton [mitochondrion] + 2 nicotinamide adenine dinucleotide phosphate - reduced [mitochondrion] + 2 flavin adenine dinucleotide reduced [mitochondrion] + c20:4-coa [cytosol] -> 2 nicotinamide adenine dinucleotide phosphate [mitochondrion] + 2 flavin adenine dinucleotide oxidized [mitochondrion] + 1.25 r group 2 coenzyme a [cytosol]

19. R group artificial flux
   0.25 coenzyme a [mitochondrion] + arachidyl coenzyme a [cytosol] -> 1.25 r group 2 coenzyme a [cytosol]

20. R group artificial flux
   0.25 coenzyme a [mitochondrion] + 2 proton [mitochondrion] + 2 nicotinamide adenine dinucleotide phosphate - reduced [mitochondrion] + 3 flavin adenine dinucleotide reduced [mitochondrion] + timnodonyl coenzyme a [cytosol] -> 2 nicotinamide adenine dinucleotide phosphate [mitochondrion] + 3 flavin adenine dinucleotide oxidized [mitochondrion] + 1.25 r group 2 coenzyme a [cytosol]

21. R group artificial flux
   0.375 coenzyme a [mitochondrion] + 2 proton [mitochondrion] + 2 nicotinamide adenine dinucleotide phosphate - reduced [mitochondrion] + 2 flavin adenine dinucleotide reduced [mitochondrion] + adrenyl coenzyme a [cytosol] -> 2 nicotinamide adenine dinucleotide phosphate [mitochondrion] + 2 flavin adenine dinucleotide oxidized [mitochondrion] + 1.375 r group 2 coenzyme a [cytosol]

22. R group artificial flux
   0.125 coenzyme a [mitochondrion] + proton [mitochondrion] + nicotinamide adenine dinucleotide phosphate - reduced [mitochondrion] + flavin adenine dinucleotide reduced [mitochondrion] + linoleic coenzyme a [cytosol] -> nicotinamide adenine dinucleotide phosphate [mitochondrion] + flavin adenine dinucleotide oxidized [mitochondrion] + 1.125 r group 2 coenzyme a [cytosol]

23. R group artificial flux
   0.375 coenzyme a [mitochondrion] + 2 proton [mitochondrion] + 2 nicotinamide adenine dinucleotide phosphate - reduced [mitochondrion] + 3 flavin adenine dinucleotide reduced [mitochondrion] + clupanodonyl coa [cytosol] -> 2 nicotinamide adenine dinucleotide phosphate [mitochondrion] + 3 flavin adenine dinucleotide oxidized [mitochondrion] + 1.375 r group 2 coenzyme a [cytosol]

24. R group artificial flux
   0.375 coenzyme a [mitochondrion] + 2 proton [mitochondrion] + 2 nicotinamide adenine dinucleotide phosphate - reduced [mitochondrion] + 3 flavin adenine dinucleotide reduced [mitochondrion] + docosa-4,7,10,13,16-pentaenoyl coenzyme a [cytosol] -> 2 nicotinamide adenine dinucleotide phosphate [mitochondrion] + 3 flavin adenine dinucleotide oxidized [mitochondrion] + 1.375 r group 2 coenzyme a [cytosol]

25. R group artificial flux
   0.375 coenzyme a [mitochondrion] + 3 proton [mitochondrion] + 3 nicotinamide adenine dinucleotide phosphate - reduced [mitochondrion] + 3 flavin adenine dinucleotide reduced [mitochondrion] + cervonyl coenzyme a [cytosol] -> 3 nicotinamide adenine dinucleotide phosphate [mitochondrion] + 3 flavin adenine dinucleotide oxidized [mitochondrion] + 1.375 r group 2 coenzyme a [cytosol]

26. R group artificial flux
   0.125 coenzyme a [mitochondrion] + stearoyl-coa (n-c18:0coa) [cytosol] -> 1.125 r3coa_cho [cytosol]

27. R total flux
   r3coa_cho -> rtotalcoa c  (cytosol)

28. R group artificial flux
   0.125 coenzyme a [mitochondrion] + flavin adenine dinucleotide reduced [mitochondrion] + octadecenoyl-coa (n-c18:1coa) [cytosol] -> flavin adenine dinucleotide oxidized [mitochondrion] + 1.125 r3coa_cho [cytosol]

29. R group artificial flux
   0.125 coenzyme a [mitochondrion] + flavin adenine dinucleotide reduced [mitochondrion] + cis-vaccenoyl CoA [cytosol] -> flavin adenine dinucleotide oxidized [mitochondrion] + 1.125 r3coa_cho [cytosol]

30. R group artificial flux
   0.125 coenzyme a [mitochondrion] + 2 flavin adenine dinucleotide reduced [mitochondrion] + 6Z,9Z-octadecadienoyl-CoA [cytosol] -> 2 flavin adenine dinucleotide oxidized [mitochondrion] + 1.125 r3coa_cho [cytosol]

31. R group artificial flux
   flavin adenine dinucleotide reduced [mitochondrion] + hexadec-2-enoyl-CoA [cytosol] -> flavin adenine dinucleotide oxidized [mitochondrion] + r4coa_cho [cytosol]

32. R total flux
   r4coa_cho -> rtotalcoa c  (cytosol)

33. R group artificial flux
   0.125 coenzyme a [mitochondrion] + flavin adenine dinucleotide reduced [mitochondrion] + octadecenoyl-coa (n-c18:1coa) [cytosol] -> flavin adenine dinucleotide oxidized [mitochondrion] + 1.125 r4coa_cho [cytosol]

34. R group artificial flux
   0.125 coenzyme a [mitochondrion] + flavin adenine dinucleotide reduced [mitochondrion] + cis-vaccenoyl CoA [cytosol] -> flavin adenine dinucleotide oxidized [mitochondrion] + 1.125 r4coa_cho [cytosol]

35. R group artificial flux
   0.125 coenzyme a [mitochondrion] + 2 flavin adenine dinucleotide reduced [mitochondrion] + 6Z,9Z-octadecadienoyl-CoA [cytosol] -> 2 flavin adenine dinucleotide oxidized [mitochondrion] + 1.125 r4coa_cho [cytosol]

36. R group artificial flux
   0.5 coenzyme a [mitochondrion] + flavin adenine dinucleotide reduced [mitochondrion] + nervonyl coenzyme a [cytosol] -> flavin adenine dinucleotide oxidized [mitochondrion] + 1.5 r4coa_cho [cytosol]

37. R group artificial flux
   0.125 coenzyme a [mitochondrion] + flavin adenine dinucleotide reduced [mitochondrion] + trans-octadec-2-enoyl-coa [cytosol] -> flavin adenine dinucleotide oxidized [mitochondrion] + 1.125 r4coa_cho [cytosol]

38. R group artificial flux
   0.5 coenzyme a [mitochondrion] + Lignoceroyl coenzyme A [cytosol] -> 1.5 r5coa_cho [cytosol]

39. R total flux
   r5coa_cho -> rtotalcoa c  (cytosol)

40. R group artificial flux
   0.625 coenzyme a [mitochondrion] + hexacosanoyl coa n c260coa c47h82n7o17p3s [cytosol] -> 1.625 r5coa_cho [cytosol]

41. R group artificial flux
   0.25 coenzyme a [mitochondrion] + 2 proton [mitochondrion] + 2 nicotinamide adenine dinucleotide phosphate - reduced [mitochondrion] + 2 flavin adenine dinucleotide reduced [mitochondrion] + eicosatetranoyl coenzyme a [cytosol] -> 2 nicotinamide adenine dinucleotide phosphate [mitochondrion] + 2 flavin adenine dinucleotide oxidized [mitochondrion] + 1.25 r5coa_cho [cytosol]

42. R group artificial flux
   0.5 coenzyme a [mitochondrion] + 2 proton [mitochondrion] + 2 nicotinamide adenine dinucleotide phosphate - reduced [mitochondrion] + 3 flavin adenine dinucleotide reduced [mitochondrion] + tetracosapentaenoyl coenzyme a, n-6 [cytosol] -> 2 nicotinamide adenine dinucleotide phosphate [mitochondrion] + 3 flavin adenine dinucleotide oxidized [mitochondrion] + 1.5 r5coa_cho [cytosol]

43. R group artificial flux
   0.5 coenzyme a [mitochondrion] + 2 proton [mitochondrion] + 2 nicotinamide adenine dinucleotide phosphate - reduced [mitochondrion] + 3 flavin adenine dinucleotide reduced [mitochondrion] + tetracosapentaenoyl coenzyme a, n-3 [cytosol] -> 2 nicotinamide adenine dinucleotide phosphate [mitochondrion] + 3 flavin adenine dinucleotide oxidized [mitochondrion] + 1.5 r5coa_cho [cytosol]

44. R group artificial flux
   0.5 coenzyme a [mitochondrion] + 2 proton [mitochondrion] + 2 nicotinamide adenine dinucleotide phosphate - reduced [mitochondrion] + 2 flavin adenine dinucleotide reduced [mitochondrion] + tetracosatetraenoyl coenzyme a [cytosol] -> 2 nicotinamide adenine dinucleotide phosphate [mitochondrion] + 2 flavin adenine dinucleotide oxidized [mitochondrion] + 1.5 r5coa_cho [cytosol]

45. R group artificial flux
   0.5 coenzyme a [mitochondrion] + 3 proton [mitochondrion] + 3 nicotinamide adenine dinucleotide phosphate - reduced [mitochondrion] + 3 flavin adenine dinucleotide reduced [mitochondrion] + tetracosahexaenoyl coenzyme a [cytosol] -> 3 nicotinamide adenine dinucleotide phosphate [mitochondrion] + 3 flavin adenine dinucleotide oxidized [mitochondrion] + 1.5 r5coa_cho [cytosol]

46. R group artificial flux
   flavin adenine dinucleotide reduced [mitochondrion] + trans-hexadec-2-enoyl-coa [cytosol] -> flavin adenine dinucleotide oxidized [mitochondrion] + r6coa_cho [cytosol]

47. R total flux
   r6coa_cho -> rtotalcoa c  (cytosol)

48. R group to palmitate conversion
   rtotalcoa <-> palmitoyl-coa (n-c16:0coa)  (mitochondrion)

49. R group to palmitate conversion
   rtotal2coa <-> palmitoyl-coa (n-c16:0coa)  (mitochondrion)

50. R group to palmitate conversion
   rtotal3coa c <-> palmitoyl-coa (n-c16:0coa)  (mitochondrion)

Subsystem: R GROUP SYNTHESIS